Path2Models BMID000000141321: Diterpenoid biosynthesis
Organism: Rhodospirillum rubrum (strain ATCC 11170 / NCIB 8255)
4 reactions and 1 gene.
The model assigns no subsystems; reactions are grouped by the KEGG pathway of their KEGG reaction, so a group may be only a fragment of its pathway. Arrows are two-way because the pipeline did not curate directions.

- CO(2) + succinate(2-) + gibberellin A8 ⇌ gibberellin A1(1-) + 2-oxoglutarate + dioxygen in the intracellular. (Gibberellin-1),2-oxoglutarate:oxygen oxidoreductase (2beta-hydroxylating) (EC 1.14.11.13), encoded by MetaCyc_GCN1_796_MONOMER.
- CO(2) + succinate(2-) + GA34 ⇌ gibberellin A4 + 2-oxoglutarate + dioxygen in the intracellular. (gibberellin-1),2-oxoglutarate:oxygen oxidoreductase (2beta-hydroxylating) (EC 1.14.11.-, 1.14.11.13), no gene assigned.
- CO(2) + succinate(2-) + GA51 ⇌ 2-oxoglutarate + gibberellin A9 + dioxygen in the intracellular. (gibberellin-1),2-oxoglutarate:oxygen oxidoreductase (2beta-hydroxylating) (EC 1.14.11.-, 1.14.11.13), no gene assigned.
- CO(2) + succinate(2-) + GA29 ⇌ gibberellin A20(1-) + 2-oxoglutarate + dioxygen in the intracellular. (gibberellin-1),2-oxoglutarate:oxygen oxidoreductase (2beta-hydroxylating) (EC 1.14.11.-, 1.14.11.13), no gene assigned.